KBase model GCF_001687565.2: Fructose and mannose metabolism
Organism: Planococcus antarcticus DSM 14505
7 reactions and 7 genes.
The model file names no subsystems; reactions are grouped by the subsystem or pathway that their identifiers have in BiGG, VMH, KEGG or MetaCyc, so a group may be only a fragment of its pathway.

1. ATP:D-fructose-1-phosphate 6-phosphotransferase, EC 2.7.1.56
   ATP + D-fructose-1-phosphate <=> ADP + H+ + D-fructose-1,6-bisphosphate  (cytosol)
   Genes: BBH88_RS09445

2. D-sorbitol-6-phosphate:NAD 2-oxidoreductase, EC 1.1.1.140
   NAD + Sorbitol 6-phosphate <=> NADH + H+ + D-fructose-6-phosphate  (cytosol)
   Genes: BBH88_RS17160

3. D-Fructose 1-phosphate D-glyceraldehyde-3-phosphate-lyase, EC 4.1.2.13
   D-fructose-1-phosphate <=> Glycerone-phosphate + D-Glyceraldehyde  (cytosol)
   Genes: BBH88_RS14645

4. GDP-L-fucose:NADP+ 4-oxidoreductase (3,5-epimerizing), EC 1.1.1.271
   NADP + GDP-L-fucose <=> NADPH + H+ + GDP-4-dehydro-D-rhamnose  (cytosol)
   Genes: BBH88_RS13830

5. D-Mannose 6-phosphate 1,6-phosphomutase, EC 5.4.2.8
   D-mannose-6-phosphate <=> D-Mannose1-phosphate  (cytosol)
   Genes: BBH88_RS05515

6. GDP:D-mannose-1-phosphate guanylyltransferase, EC 2.7.7.22
   GDP + D-Mannose1-phosphate <=> Phosphate + GDP-mannose  (cytosol)
   Genes: BBH88_RS13800

7. GDP-mannose 4,6-hydro-lyase (GDP-4-dehydro-6-deoxy-D-mannose-forming), EC 4.2.1.47
   GDP-mannose => H2O + GDP-4-dehydro-D-rhamnose  (cytosol)
   Genes: BBH88_RS13825

Genes: BBH88_RS13825, BBH88_RS09445, BBH88_RS17160, BBH88_RS14645, BBH88_RS13800, BBH88_RS13830, BBH88_RS05515